Pathway: Lysine biosynthesis - Lactiplantibacillus plantarum WCFS1
KEGG pathway lpl00300
Organism: Lactiplantibacillus plantarum WCFS1 (Prokaryotes > Bacteria > Bacilli > Lactiplantibacillus)
Genes are placed on KEGG's reference pathway by orthology. The organism may not use every step.
Class: Metabolism > Amino acid metabolism

Lysine biosynthesis, acetyl-DAP pathway, aspartate => lysine (module M00525, complete in this genome)
1) L-Aspartate => 4-Phospho-L-aspartate. ATP + L-Aspartate <=> ADP + 4-Phospho-L-aspartate (R00480, EC 2.7.2.4). Catalysed by aspartate kinase: thrA1 (lp_0979), thrA2 (lp_2308).
2) 4-Phospho-L-aspartate => L-Aspartate 4-semialdehyde. L-Aspartate 4-semialdehyde + Orthophosphate + NADP+ <=> 4-Phospho-L-aspartate + NADPH + H+ (R02291, EC 1.2.1.11). Catalysed by aspartate-semialdehyde dehydrogenase: asd2 (lp_2570), asd1 (lp_1346).
3) L-Aspartate 4-semialdehyde => (2S,4S)-4-Hydroxy-2,3,4,5-tetrahydrodipicolinate. L-Aspartate 4-semialdehyde + Pyruvate <=> (2S,4S)-4-Hydroxy-2,3,4,5-tetrahydrodipicolinate + H2O (R10147, EC 4.3.3.7). Catalysed by 4-hydroxy-tetrahydrodipicolinate synthase: dapA1 (lp_2123), dapA2 (lp_2685).
4) (2S,4S)-4-Hydroxy-2,3,4,5-tetrahydrodipicolinate => 2,3,4,5-Tetrahydrodipicolinate. 2,3,4,5-Tetrahydrodipicolinate + NAD+ + H2O <=> (2S,4S)-4-Hydroxy-2,3,4,5-tetrahydrodipicolinate + NADH + H+ (R04198, EC 1.17.1.8). Catalysed by 4-hydroxy-tetrahydrodipicolinate reductase: dapB (lp_1874). Alternatively: 2,3,4,5-Tetrahydrodipicolinate + NADP+ + H2O <=> (2S,4S)-4-Hydroxy-2,3,4,5-tetrahydrodipicolinate + NADPH + H+ (R04199, EC 1.17.1.8). Catalysed by 4-hydroxy-tetrahydrodipicolinate reductase: dapB.
5) 2,3,4,5-Tetrahydrodipicolinate => N-Acetyl-L-2-amino-6-oxopimelate. 2,3,4,5-Tetrahydrodipicolinate + Acetyl-CoA + H2O <=> N-Acetyl-L-2-amino-6-oxopimelate + CoA (R04364, EC 2.3.1.89). Catalysed by tetrahydrodipicolinate N-acetyltransferase: dapD (lp_2264).
6) N-Acetyl-L-2-amino-6-oxopimelate => N6-Acetyl-LL-2,6-diaminoheptanedioate. N6-Acetyl-LL-2,6-diaminoheptanedioate + 2-Oxoglutarate <=> N-Acetyl-L-2-amino-6-oxopimelate + L-Glutamate (R04467, EC 2.6.1.-). Catalysed by aminotransferase: araT2 (lp_2684), araT1 (lp_1280), lp_0874.
7) N6-Acetyl-LL-2,6-diaminoheptanedioate <=> LL-2,6-Diaminoheptanedioate. N6-Acetyl-LL-2,6-diaminoheptanedioate + H2O <=> Acetate + LL-2,6-Diaminoheptanedioate (R02733, EC 3.5.1.47). Catalysed by N-acetyldiaminopimelate deacetylase: lp_2263.
8) LL-2,6-Diaminoheptanedioate <=> meso-2,6-Diaminoheptanedioate (R02735, EC 5.1.1.7). Catalysed by diaminopimelate epimerase: dapF (lp_2185).
9) meso-2,6-Diaminoheptanedioate => L-Lysine. meso-2,6-Diaminoheptanedioate <=> L-Lysine + CO2 (R00451, EC 4.1.1.20). Catalysed by diaminopimelate decarboxylase: lysA (lp_1713).

Lysine biosynthesis, succinyl-DAP pathway, aspartate => lysine (module M00016, complete in this genome)
1) L-Aspartate => 4-Phospho-L-aspartate. Reaction R00480 (thrA1, thrA2), as in step 1 of module M00525.
2) 4-Phospho-L-aspartate => L-Aspartate 4-semialdehyde. Reaction R02291 (asd2, asd1), as in step 2 of module M00525.
3) L-Aspartate 4-semialdehyde => (2S,4S)-4-Hydroxy-2,3,4,5-tetrahydrodipicolinate. Reaction R10147 (dapA1, dapA2), as in step 3 of module M00525.
4) (2S,4S)-4-Hydroxy-2,3,4,5-tetrahydrodipicolinate => 2,3,4,5-Tetrahydrodipicolinate. Reaction R04198 (dapB), as in step 4 of module M00525. Alternatively: Reaction R04199 (dapB), as in step 4 of module M00525.
5) 2,3,4,5-Tetrahydrodipicolinate => N-Succinyl-2-L-amino-6-oxoheptanedioate. Succinyl-CoA + 2,3,4,5-Tetrahydrodipicolinate + H2O <=> CoA + N-Succinyl-2-L-amino-6-oxoheptanedioate (R04365, EC 2.3.1.117). Catalysed by 2,3,4,5-tetrahydropyridine-2,6-dicarboxylate N-succinyltransferase: dapD.
6) N-Succinyl-2-L-amino-6-oxoheptanedioate <=> N-Succinyl-LL-2,6-diaminoheptanedioate. N-Succinyl-LL-2,6-diaminoheptanedioate + 2-Oxoglutarate <=> N-Succinyl-2-L-amino-6-oxoheptanedioate + L-Glutamate (R04475, EC 2.6.1.17). Catalysed by acetylornithine/N-succinyldiaminopimelate aminotransferase: argD (lp_0531).
7) N-Succinyl-LL-2,6-diaminoheptanedioate => LL-2,6-Diaminoheptanedioate. N-Succinyl-LL-2,6-diaminoheptanedioate + H2O <=> Succinate + LL-2,6-Diaminoheptanedioate (R02734, EC 3.5.1.18). Catalysed by succinyl-diaminopimelate desuccinylase: dapE1 (lp_1923), dapE2 (lp_2855).
8) LL-2,6-Diaminoheptanedioate <=> meso-2,6-Diaminoheptanedioate. Reaction R02735 (dapF), as in step 8 of module M00525.
9) meso-2,6-Diaminoheptanedioate => L-Lysine. Reaction R00451 (lysA), as in step 9 of module M00525.

Further reactions
- 2-Oxoadipate <=> L-2-Aminoadipate. L-2-Aminoadipate + 2-Oxoglutarate <=> 2-Oxoadipate + L-Glutamate (R01939, EC 2.6.1.39). Catalysed by 2-aminoadipate transaminase: lp_3207.
- meso-2,6-Diaminoheptanedioate => UDP-N-acetylmuramoyl-L-alanyl-gamma-D-glutamyl-meso-2,6-diaminopimelate. ATP + UDP-N-acetylmuramoyl-L-alanyl-D-glutamate + meso-2,6-Diaminoheptanedioate <=> ADP + Orthophosphate + UDP-N-acetylmuramoyl-L-alanyl-gamma-D-glutamyl-meso-2,6-diaminopimelate (R02788, EC 6.3.2.13). Catalysed by UDP-N-acetylmuramoyl-L-alanyl-D-glutamate--2,6-diaminopimelate ligase: murE1 (lp_0977).
- UDP-N-acetylmuramoyl-L-alanyl-gamma-D-glutamyl-meso-2,6-diaminopimelate => UDP-N-acetylmuramoyl-L-alanyl-D-glutamyl-6-carboxy-L-lysyl-D-alanyl-D-alanine. ATP + UDP-N-acetylmuramoyl-L-alanyl-gamma-D-glutamyl-meso-2,6-diaminopimelate + D-Alanyl-D-alanine <=> ADP + Orthophosphate + UDP-N-acetylmuramoyl-L-alanyl-D-glutamyl-6-carboxy-L-lysyl-D-alanyl-D-alanine (R04617, EC 6.3.2.10). Catalysed by UDP-N-acetylmuramoyl-tripeptide--D-alanyl-D-alanine ligase: murF (lp_0518).
- L-Homoserine <=> L-Aspartate 4-semialdehyde. L-Homoserine + NAD+ <=> L-Aspartate 4-semialdehyde + NADH + H+ (R01773, EC 1.1.1.3). Catalysed by homoserine dehydrogenase: hom2 (lp_0571), hom1 (lp_2535).
- L-Homoserine <=> L-Aspartate 4-semialdehyde. L-Homoserine + NADP+ <=> L-Aspartate 4-semialdehyde + NADPH + H+ (R01775, EC 1.1.1.3). Catalysed by homoserine dehydrogenase: hom2, hom1.

Other genes on the map
- lp_0483: lysine biosynthesis protein LysW [K05826]

Modules complete in this genome
- Lysine biosynthesis, acetyl-DAP pathway, aspartate => lysine (M00525)
- Lysine biosynthesis, succinyl-DAP pathway, aspartate => lysine (M00016)
